Path2Models BMID000000140290: Butirosin and neomycin biosynthesis
Organism: Zobellia galactanivorans (strain DSM 12802 / CIP 106680 / NCIMB 13871 / Dsij)
1 reaction and 3 genes.
The model assigns no subsystems; reactions are grouped by the KEGG pathway of their KEGG reaction, so a group may be only a fragment of its pathway. Arrows are two-way because the pipeline did not curate directions.

1. ATP:D-glucose 6-phosphotransferase (MNXR2720_i), EC 2.7.1.1, 2.7.1.2
   H(+) + beta-D-glucose 6-phosphate(2-) + ADP <=> ATP + D-glucopyranose  (intracellular)
   Genes: zobellia_2675 or zobellia_325 or zobellia_3864